Phenylobacterium-zucineum (paromita98/RECONSTRUCTION-OF-GENOME-SCALE-METABOLIC-MODEL): cyanide degradation
Organism: Phenylobacterium zucineum
3 reactions.

- HCN + Cysteine ⇌ H+ + H2S + L-3-Cyanoalanine in the cytosol. Cysteine hydrogen-sulfide-lyase (adding HCN) (EC 4.4.1.9), no gene assigned.
- L-Cysteine + HCN → H+ + H2S + L-3-Cyanoalanine in the cytosol. L-cysteine hydrogen-sulfide-lyase (adding HCN) (EC 4.4.1.9), no gene assigned.
- HCN + D-Cysteine → H+ + H2S + L-3-Cyanoalanine in the cytosol. Cysteine hydrogen-sulfide-lyase (adding HCN) (EC 4.4.1.9), no gene assigned.